Glycerophospholipid metabolism in an organism or community that the file does not name
Subsystem of BR_LR (itsamit/BovineGut), a genome-scale metabolic model of an organism or community that the file does not name. It holds 16 reactions and 14 genes.
The model file names no subsystems; reactions are grouped by the subsystem or pathway that their identifiers have in BiGG, VMH, KEGG or MetaCyc, so a group may be only a fragment of its pathway.

- Glycerophosphocholine + H2O -> Choline + H+ + Glycerol-3-phosphate in the c0br. sn-Glycero-3-phosphocholine glycerophosphohydrolase (EC 3.1.4.2, 3.1.4.46), encoded by fig|6666666.1104739.peg.1058.
- NADP + Glycerol-3-phosphate <-> NADPH + H+ + Glycerone-phosphate in the c0br. sn-Glycerol-3-phosphate:NADP+ 2-oxidoreductase (EC 1.1.1.94), encoded by fig|6666666.1104739.peg.1608 or fig|6666666.1104739.peg.1608.
- NAD + Glycerol-3-phosphate <-> NADH + H+ + Glycerone-phosphate in the c0br. sn-Glycerol-3-phosphate:NAD+ 2-oxidoreductase (EC 1.1.1.8, 1.1.1.94), encoded by fig|6666666.1104739.peg.1608 or fig|6666666.1104739.peg.1608.
- Acyl-CoA + Glycerone-phosphate <-> Acylglycerone phosphate + CoA in the c0br. Acyl-CoA:glycerone-phosphate O-acyltransferase (EC 2.3.1.42), encoded by fig|6666666.1104739.peg.1406.
- H2O + Glycerophosphoethanolamine <-> H+ + Glycerol-3-phosphate + Aminoethanol in the c0br. sn-Glycero-3-phosphoethanolamine glycerophosphohydrolase (EC 3.1.4.2, 3.1.4.46), encoded by fig|6666666.1104739.peg.1058.
- Aminoethanol <-> Acetaldehyde + NH3 in the c0br. ethanolamine ammonia lyase acetaldehyde forming (EC 4.3.1.7), encoded by fig|6666666.1104739.peg.818.
- Phosphoethanolamine + CTP <-> PPi + CDPethanolamine in the c0br. CTP:ethanolamine-phosphate cytidylyltransferase (EC 2.7.7.14), encoded by fig|6666666.1104739.peg.341.
- Glycerophosphocholine + H2O -> Choline + H+ + Glycerol-3-phosphate in the c0lr. sn-Glycero-3-phosphocholine glycerophosphohydrolase (EC 3.1.4.2, 3.1.4.46), encoded by fig|6666666.1104740.peg.267 or fig|6666666.1104740.peg.424.
- NADP + Glycerol-3-phosphate <-> NADPH + H+ + Glycerone-phosphate in the c0lr. sn-Glycerol-3-phosphate:NADP+ 2-oxidoreductase (EC 1.1.1.94), encoded by fig|6666666.1104740.peg.1971 or fig|6666666.1104740.peg.1971.
- NAD + Glycerol-3-phosphate <-> NADH + H+ + Glycerone-phosphate in the c0lr. sn-Glycerol-3-phosphate:NAD+ 2-oxidoreductase (EC 1.1.1.8, 1.1.1.94), encoded by fig|6666666.1104740.peg.1971 or fig|6666666.1104740.peg.1971.
- Acyl-CoA + Glycerone-phosphate <-> Acylglycerone phosphate + CoA in the c0lr. Acyl-CoA:glycerone-phosphate O-acyltransferase (EC 2.3.1.42), encoded by fig|6666666.1104740.peg.727 or fig|6666666.1104740.peg.564.
- CTP + Glycerol-3-phosphate <-> CDPglycerol + PPi in the c0lr. CTP:sn-glycerol-3-phosphate cytidylyltransferase (EC 2.7.7.39), encoded by fig|6666666.1104740.peg.684.
- ATP + Choline <-> Phosphocholine + ADP + H+ in the c0lr. ATP:choline phosphotransferase (EC 2.7.1.32), encoded by fig|6666666.1104740.peg.1287.
- Phosphoethanolamine + CTP <-> PPi + CDPethanolamine in the c0lr. CTP:ethanolamine-phosphate cytidylyltransferase (EC 2.7.7.14), encoded by fig|6666666.1104740.peg.1073.
- H2O + Glycerophosphoethanolamine -> H+ + Glycerol-3-phosphate + Aminoethanol in the c0lr. sn-Glycero-3-phosphoethanolamine glycerophosphohydrolase (EC 3.1.4.2, 3.1.4.46), encoded by fig|6666666.1104740.peg.267 or fig|6666666.1104740.peg.424.
- Aminoethanol -> Acetaldehyde + NH3 in the c0lr. ethanolamine ammonia lyase acetaldehyde forming (EC 4.3.1.7), encoded by fig|6666666.1104740.peg.1835.

Genes: fig|6666666.1104739.peg.818, fig|6666666.1104739.peg.1608, fig|6666666.1104739.peg.1058, fig|6666666.1104739.peg.341, fig|6666666.1104739.peg.1406, fig|6666666.1104740.peg.1835, fig|6666666.1104740.peg.1971, fig|6666666.1104740.peg.267, fig|6666666.1104740.peg.424, fig|6666666.1104740.peg.1073, fig|6666666.1104740.peg.1287, fig|6666666.1104740.peg.727, fig|6666666.1104740.peg.564, fig|6666666.1104740.peg.684